A KEGG organism pathway
Organism: Paracidovorax citrulli (Prokaryotes > Bacteria > Betaproteobacteria > Paracidovorax)
Projected from a reference pathway through KEGG orthologs, so not all of it need apply to this organism.

[Reaction sequence 1]
1. Acetyl-[acyl-carrier protein] + Malonyl-[acyl-carrier protein] => Acetoacetyl-[acp]. Acetyl-[acyl-carrier protein] + Malonyl-[acyl-carrier protein] <=> Acetoacetyl-[acp] + CO2 + Acyl-carrier protein (R04355, EC 2.3.1.179, 2.3.1.41). Catalysed by 3-oxoacyl-[acyl-carrier-protein] synthase I: Aave_3482, Aave_4180; 3-oxoacyl-[acyl-carrier-protein] synthase II: Aave_1187.
2. Acetoacetyl-[acp] => (3R)-3-Hydroxybutanoyl-[acyl-carrier protein]. (3R)-3-Hydroxybutanoyl-[acyl-carrier protein] + NADP+ <=> Acetoacetyl-[acp] + NADPH + H+ (R04533, EC 1.1.1.100). Catalysed by 3-oxoacyl-[acyl-carrier protein] reductase: Aave_1080, Aave_1185, Aave_1396, Aave_2660, Aave_4512.
3. (3R)-3-Hydroxybutanoyl-[acyl-carrier protein] => But-2-enoyl-[acyl-carrier protein]. (3R)-3-Hydroxybutanoyl-[acyl-carrier protein] <=> But-2-enoyl-[acyl-carrier protein] + H2O (R04428, EC 4.2.1.59). Catalysed by 3-hydroxyacyl-[acyl-carrier protein] dehydratase / trans-2-decenoyl-[acyl-carrier protein] isomerase: Aave_4181; 3-hydroxyacyl-[acyl-carrier-protein] dehydratase: Aave_1834.
4. But-2-enoyl-[acyl-carrier protein] => Butyryl-[acp]. Butyryl-[acp] + NAD+ <=> But-2-enoyl-[acyl-carrier protein] + NADH + H+ (R04429, EC 1.3.1.9). Catalysed by enoyl-[acyl-carrier protein] reductase I: Aave_2051, Aave_3255. Alternatively: Butyryl-[acp] + NADP+ <=> But-2-enoyl-[acyl-carrier protein] + NADPH + H+ (R04430, EC 1.3.1.10). Catalysed by enoyl-[acyl-carrier protein] reductase I: Aave_2051, Aave_3255.
5. Butyryl-[acp] + Malonyl-[acyl-carrier protein] => 3-Oxohexanoyl-[acp]. Butyryl-[acp] + Malonyl-[acyl-carrier protein] <=> 3-Oxohexanoyl-[acp] + CO2 + Acyl-carrier protein (R04952, EC 2.3.1.179, 2.3.1.41). Catalysed by 3-oxoacyl-[acyl-carrier-protein] synthase I: Aave_3482, Aave_4180; 3-oxoacyl-[acyl-carrier-protein] synthase II: Aave_1187.
6. 3-Oxohexanoyl-[acp] => (3R)-3-Hydroxyhexanoyl-[acyl-carrier protein]. (3R)-3-Hydroxyhexanoyl-[acyl-carrier protein] + NADP+ <=> 3-Oxohexanoyl-[acp] + NADPH + H+ (R04953, EC 1.1.1.100). Catalysed by 3-oxoacyl-[acyl-carrier protein] reductase: Aave_1080, Aave_1185, Aave_1396, Aave_2660, Aave_4512.
7. (3R)-3-Hydroxyhexanoyl-[acyl-carrier protein] => trans-Hex-2-enoyl-[acp]. (3R)-3-Hydroxyhexanoyl-[acyl-carrier protein] <=> trans-Hex-2-enoyl-[acp] + H2O (R04954, EC 4.2.1.59). Catalysed by 3-hydroxyacyl-[acyl-carrier protein] dehydratase / trans-2-decenoyl-[acyl-carrier protein] isomerase: Aave_4181; 3-hydroxyacyl-[acyl-carrier-protein] dehydratase: Aave_1834.
8. trans-Hex-2-enoyl-[acp] => Hexanoyl-[acp]. Hexanoyl-[acp] + NAD+ <=> trans-Hex-2-enoyl-[acp] + NADH + H+ (R04955, EC 1.3.1.9). Catalysed by enoyl-[acyl-carrier protein] reductase I: Aave_2051, Aave_3255. Alternatively: Hexanoyl-[acp] + NADP+ <=> trans-Hex-2-enoyl-[acp] + NADPH + H+ (R04956, EC 1.3.1.10). Catalysed by enoyl-[acyl-carrier protein] reductase I: Aave_2051, Aave_3255.
9. Hexanoyl-[acp] + Malonyl-[acyl-carrier protein] => 3-Oxooctanoyl-[acp]. Hexanoyl-[acp] + Malonyl-[acyl-carrier protein] <=> 3-Oxooctanoyl-[acp] + CO2 + Acyl-carrier protein (R04957, EC 2.3.1.179, 2.3.1.41). Catalysed by 3-oxoacyl-[acyl-carrier-protein] synthase I: Aave_3482, Aave_4180; 3-oxoacyl-[acyl-carrier-protein] synthase II: Aave_1187.
10. 3-Oxooctanoyl-[acp] => (3R)-3-Hydroxyoctanoyl-[acyl-carrier protein]. (3R)-3-Hydroxyoctanoyl-[acyl-carrier protein] + NADP+ <=> 3-Oxooctanoyl-[acp] + NADPH + H+ (R04536, EC 1.1.1.100). Catalysed by 3-oxoacyl-[acyl-carrier protein] reductase: Aave_1080, Aave_1185, Aave_1396, Aave_2660, Aave_4512.
11. (3R)-3-Hydroxyoctanoyl-[acyl-carrier protein] => trans-Oct-2-enoyl-[acp]. (3R)-3-Hydroxyoctanoyl-[acyl-carrier protein] <=> trans-Oct-2-enoyl-[acp] + H2O (R04537, EC 4.2.1.59). Catalysed by 3-hydroxyacyl-[acyl-carrier protein] dehydratase / trans-2-decenoyl-[acyl-carrier protein] isomerase: Aave_4181; 3-hydroxyacyl-[acyl-carrier-protein] dehydratase: Aave_1834.
12. trans-Oct-2-enoyl-[acp] => Octanoyl-[acp]. Octanoyl-[acp] + NAD+ <=> trans-Oct-2-enoyl-[acp] + NADH + H+ (R04958, EC 1.3.1.9). Catalysed by enoyl-[acyl-carrier protein] reductase I: Aave_2051, Aave_3255. Alternatively: Octanoyl-[acp] + NADP+ <=> trans-Oct-2-enoyl-[acp] + NADPH + H+ (R04959, EC 1.3.1.10). Catalysed by enoyl-[acyl-carrier protein] reductase I: Aave_2051, Aave_3255.
13. Octanoyl-[acp] + Malonyl-[acyl-carrier protein] => 3-Oxodecanoyl-[acp]. Octanoyl-[acp] + Malonyl-[acyl-carrier protein] <=> 3-Oxodecanoyl-[acp] + CO2 + Acyl-carrier protein (R04960, EC 2.3.1.179, 2.3.1.41). Catalysed by 3-oxoacyl-[acyl-carrier-protein] synthase I: Aave_3482, Aave_4180; 3-oxoacyl-[acyl-carrier-protein] synthase II: Aave_1187.
14. 3-Oxodecanoyl-[acp] => (3R)-3-Hydroxydecanoyl-[acyl-carrier protein]. (3R)-3-Hydroxydecanoyl-[acyl-carrier protein] + NADP+ <=> 3-Oxodecanoyl-[acp] + NADPH (R04534, EC 1.1.1.100). Catalysed by 3-oxoacyl-[acyl-carrier protein] reductase: Aave_1080, Aave_1185, Aave_1396, Aave_2660, Aave_4512.
15. (3R)-3-Hydroxydecanoyl-[acyl-carrier protein] => trans-Dec-2-enoyl-[acp]. (3R)-3-Hydroxydecanoyl-[acyl-carrier protein] <=> trans-Dec-2-enoyl-[acp] + H2O (R04535, EC 4.2.1.59). Catalysed by 3-hydroxyacyl-[acyl-carrier protein] dehydratase / trans-2-decenoyl-[acyl-carrier protein] isomerase: Aave_4181; 3-hydroxyacyl-[acyl-carrier-protein] dehydratase: Aave_1834.
16. trans-Dec-2-enoyl-[acp] => Decanoyl-[acp]. Decanoyl-[acp] + NAD+ <=> trans-Dec-2-enoyl-[acp] + NADH + H+ (R04961, EC 1.3.1.9). Catalysed by enoyl-[acyl-carrier protein] reductase I: Aave_2051, Aave_3255. Alternatively: Decanoyl-[acp] + NADP+ <=> trans-Dec-2-enoyl-[acp] + NADPH + H+ (R04962, EC 1.3.1.10). Catalysed by enoyl-[acyl-carrier protein] reductase I: Aave_2051, Aave_3255.
17. Decanoyl-[acp] + Malonyl-[acyl-carrier protein] => 3-Oxododecanoyl-[acp]. Decanoyl-[acp] + Malonyl-[acyl-carrier protein] <=> 3-Oxododecanoyl-[acp] + CO2 + Acyl-carrier protein (R04963, EC 2.3.1.179, 2.3.1.41). Catalysed by 3-oxoacyl-[acyl-carrier-protein] synthase I: Aave_3482, Aave_4180; 3-oxoacyl-[acyl-carrier-protein] synthase II: Aave_1187.
18. 3-Oxododecanoyl-[acp] => (3R)-3-Hydroxydodecanoyl-[acyl-carrier protein]. (3R)-3-Hydroxydodecanoyl-[acyl-carrier protein] + NADP+ <=> 3-Oxododecanoyl-[acp] + NADPH + H+ (R04964, EC 1.1.1.100). Catalysed by 3-oxoacyl-[acyl-carrier protein] reductase: Aave_1080, Aave_1185, Aave_1396, Aave_2660, Aave_4512.
19. (3R)-3-Hydroxydodecanoyl-[acyl-carrier protein] => trans-Dodec-2-enoyl-[acp]. (3R)-3-Hydroxydodecanoyl-[acyl-carrier protein] <=> trans-Dodec-2-enoyl-[acp] + H2O (R04965, EC 4.2.1.59). Catalysed by 3-hydroxyacyl-[acyl-carrier protein] dehydratase / trans-2-decenoyl-[acyl-carrier protein] isomerase: Aave_4181; 3-hydroxyacyl-[acyl-carrier-protein] dehydratase: Aave_1834.
20. trans-Dodec-2-enoyl-[acp] => Dodecanoyl-[acyl-carrier protein]. Dodecanoyl-[acyl-carrier protein] + NAD+ <=> trans-Dodec-2-enoyl-[acp] + NADH + H+ (R04724, EC 1.3.1.9). Catalysed by enoyl-[acyl-carrier protein] reductase I: Aave_2051, Aave_3255. Alternatively: Dodecanoyl-[acyl-carrier protein] + NADP+ <=> trans-Dodec-2-enoyl-[acp] + NADPH + H+ (R04725, EC 1.3.1.10). Catalysed by enoyl-[acyl-carrier protein] reductase I: Aave_2051, Aave_3255.
21. Dodecanoyl-[acyl-carrier protein] + Malonyl-[acyl-carrier protein] => 3-Oxotetradecanoyl-[acp]. Dodecanoyl-[acyl-carrier protein] + Malonyl-[acyl-carrier protein] <=> 3-Oxotetradecanoyl-[acp] + CO2 + Acyl-carrier protein (R04726, EC 2.3.1.179, 2.3.1.41). Catalysed by 3-oxoacyl-[acyl-carrier-protein] synthase I: Aave_3482, Aave_4180; 3-oxoacyl-[acyl-carrier-protein] synthase II: Aave_1187.
22. 3-Oxotetradecanoyl-[acp] => (3R)-3-Hydroxytetradecanoyl-[acyl-carrier protein]. (3R)-3-Hydroxytetradecanoyl-[acyl-carrier protein] + NADP+ <=> 3-Oxotetradecanoyl-[acp] + NADPH + H+ (R04566, EC 1.1.1.100). Catalysed by 3-oxoacyl-[acyl-carrier protein] reductase: Aave_1080, Aave_1185, Aave_1396, Aave_2660, Aave_4512.
23. (3R)-3-Hydroxytetradecanoyl-[acyl-carrier protein] => trans-Tetradec-2-enoyl-[acp]. (3R)-3-Hydroxytetradecanoyl-[acyl-carrier protein] <=> trans-Tetradec-2-enoyl-[acp] + H2O (R04568, EC 4.2.1.59). Catalysed by 3-hydroxyacyl-[acyl-carrier protein] dehydratase / trans-2-decenoyl-[acyl-carrier protein] isomerase: Aave_4181; 3-hydroxyacyl-[acyl-carrier-protein] dehydratase: Aave_1834.
24. trans-Tetradec-2-enoyl-[acp] => Tetradecanoyl-[acp]. Tetradecanoyl-[acp] + NAD+ <=> trans-Tetradec-2-enoyl-[acp] + NADH + H+ (R04966, EC 1.3.1.9). Catalysed by enoyl-[acyl-carrier protein] reductase I: Aave_2051, Aave_3255. Alternatively: Tetradecanoyl-[acp] + NADP+ <=> trans-Tetradec-2-enoyl-[acp] + NADPH + H+ (R04967, EC 1.3.1.10). Catalysed by enoyl-[acyl-carrier protein] reductase I: Aave_2051, Aave_3255.
25. Tetradecanoyl-[acp] + Malonyl-[acyl-carrier protein] => 3-Oxohexadecanoyl-[acp]. Tetradecanoyl-[acp] + Malonyl-[acyl-carrier protein] <=> 3-Oxohexadecanoyl-[acp] + CO2 + Acyl-carrier protein (R04968, EC 2.3.1.179, 2.3.1.41). Catalysed by 3-oxoacyl-[acyl-carrier-protein] synthase I: Aave_3482, Aave_4180; 3-oxoacyl-[acyl-carrier-protein] synthase II: Aave_1187.
26. 3-Oxohexadecanoyl-[acp] => (3R)-3-Hydroxypalmitoyl-[acyl-carrier protein]. (3R)-3-Hydroxypalmitoyl-[acyl-carrier protein] + NADP+ <=> 3-Oxohexadecanoyl-[acp] + NADPH + H+ (R04543, EC 1.1.1.100). Catalysed by 3-oxoacyl-[acyl-carrier protein] reductase: Aave_1080, Aave_1185, Aave_1396, Aave_2660, Aave_4512.
27. (3R)-3-Hydroxypalmitoyl-[acyl-carrier protein] => trans-Hexadec-2-enoyl-[acp]. (3R)-3-Hydroxypalmitoyl-[acyl-carrier protein] <=> trans-Hexadec-2-enoyl-[acp] + H2O (R04544, EC 4.2.1.59). Catalysed by 3-hydroxyacyl-[acyl-carrier protein] dehydratase / trans-2-decenoyl-[acyl-carrier protein] isomerase: Aave_4181; 3-hydroxyacyl-[acyl-carrier-protein] dehydratase: Aave_1834.
28. trans-Hexadec-2-enoyl-[acp] => Hexadecanoyl-[acp]. Hexadecanoyl-[acp] + NAD+ <=> trans-Hexadec-2-enoyl-[acp] + NADH + H+ (R04969, EC 1.3.1.9). Catalysed by enoyl-[acyl-carrier protein] reductase I: Aave_2051, Aave_3255. Alternatively: Hexadecanoyl-[acp] + NADP+ <=> trans-Hexadec-2-enoyl-[acp] + NADPH + H+ (R04970, EC 1.3.1.10). Catalysed by enoyl-[acyl-carrier protein] reductase I: Aave_2051, Aave_3255.

[Reaction sequence 2]
1. Palmitoyl-CoA => trans-Hexadec-2-enoyl-CoA. Palmitoyl-CoA + FAD <=> trans-Hexadec-2-enoyl-CoA + FADH2 (R01279, EC 1.3.8.7). Catalysed by acyl-CoA dehydrogenase: Aave_0176, Aave_3077, Aave_3812.
2. trans-Hexadec-2-enoyl-CoA <=> (S)-3-Hydroxyhexadecanoyl-CoA. (S)-3-Hydroxyhexadecanoyl-CoA <=> trans-Hexadec-2-enoyl-CoA + H2O (R04738, EC 4.2.1.17). Catalysed by enoyl-CoA hydratase: Aave_0882.
3. (S)-3-Hydroxyhexadecanoyl-CoA <=> 3-Oxopalmitoyl-CoA. (S)-3-Hydroxyhexadecanoyl-CoA + NAD+ <=> 3-Oxopalmitoyl-CoA + NADH + H+ (R04737, EC 1.1.1.35). Catalysed by 3-hydroxyacyl-CoA dehydrogenase: Aave_2880, Aave_4087, Aave_4314.
4. 3-Oxopalmitoyl-CoA <=> Tetradecanoyl-CoA + Acetyl-CoA. Tetradecanoyl-CoA + Acetyl-CoA <=> CoA + 3-Oxopalmitoyl-CoA (R03991, EC 2.3.1.16). Catalysed by acetyl-CoA acyltransferase: Aave_2879, Aave_4085.
5. Tetradecanoyl-CoA => trans-Tetradec-2-enoyl-CoA. Tetradecanoyl-CoA + FAD <=> trans-Tetradec-2-enoyl-CoA + FADH2 (R03990, EC 1.3.8.7). Catalysed by acyl-CoA dehydrogenase: Aave_0176, Aave_3077, Aave_3812.
6. trans-Tetradec-2-enoyl-CoA <=> (S)-3-Hydroxytetradecanoyl-CoA. (S)-3-Hydroxytetradecanoyl-CoA <=> trans-Tetradec-2-enoyl-CoA + H2O (R04740, EC 4.2.1.17). Catalysed by enoyl-CoA hydratase: Aave_0882.
7. (S)-3-Hydroxytetradecanoyl-CoA <=> 3-Oxotetradecanoyl-CoA. (S)-3-Hydroxytetradecanoyl-CoA + NAD+ <=> 3-Oxotetradecanoyl-CoA + NADH (R04739, EC 1.1.1.35). Catalysed by 3-hydroxyacyl-CoA dehydrogenase: Aave_2880, Aave_4087, Aave_4314.
8. 3-Oxotetradecanoyl-CoA <=> Lauroyl-CoA + Acetyl-CoA. Lauroyl-CoA + Acetyl-CoA <=> CoA + 3-Oxotetradecanoyl-CoA (R03858, EC 2.3.1.16). Catalysed by acetyl-CoA acyltransferase: Aave_2879, Aave_4085.
9. Lauroyl-CoA => 2-trans-Dodecenoyl-CoA. Lauroyl-CoA + FAD <=> 2-trans-Dodecenoyl-CoA + FADH2 (R03857, EC 1.3.8.7). Catalysed by acyl-CoA dehydrogenase: Aave_0176, Aave_3077, Aave_3812.
10. 2-trans-Dodecenoyl-CoA <=> (S)-3-Hydroxydodecanoyl-CoA. (S)-3-Hydroxydodecanoyl-CoA <=> 2-trans-Dodecenoyl-CoA + H2O (R04170, EC 4.2.1.17). Catalysed by enoyl-CoA hydratase: Aave_0882.
11. (S)-3-Hydroxydodecanoyl-CoA <=> 3-Oxododecanoyl-CoA. (S)-3-Hydroxydodecanoyl-CoA + NAD+ <=> 3-Oxododecanoyl-CoA + NADH + H+ (R04741, EC 1.1.1.35). Catalysed by 3-hydroxyacyl-CoA dehydrogenase: Aave_2880, Aave_4087, Aave_4314.
12. 3-Oxododecanoyl-CoA <=> Decanoyl-CoA + Acetyl-CoA. Decanoyl-CoA + Acetyl-CoA <=> CoA + 3-Oxododecanoyl-CoA (R04742, EC 2.3.1.16). Catalysed by acetyl-CoA acyltransferase: Aave_2879, Aave_4085.
13. Decanoyl-CoA => trans-Dec-2-enoyl-CoA. Decanoyl-CoA + FAD <=> trans-Dec-2-enoyl-CoA + FADH2 (R04754, EC 1.3.8.7). Catalysed by acyl-CoA dehydrogenase: Aave_0176, Aave_3077, Aave_3812.
14. trans-Dec-2-enoyl-CoA <=> (S)-Hydroxydecanoyl-CoA. (S)-Hydroxydecanoyl-CoA <=> trans-Dec-2-enoyl-CoA + H2O (R04744, EC 4.2.1.17). Catalysed by enoyl-CoA hydratase: Aave_0882.
15. (S)-Hydroxydecanoyl-CoA <=> 3-Oxodecanoyl-CoA. (S)-Hydroxydecanoyl-CoA + NAD+ <=> 3-Oxodecanoyl-CoA + NADH + H+ (R04743, EC 1.1.1.35). Catalysed by 3-hydroxyacyl-CoA dehydrogenase: Aave_2880, Aave_4087, Aave_4314.
16. 3-Oxodecanoyl-CoA <=> Octanoyl-CoA + Acetyl-CoA. Octanoyl-CoA + Acetyl-CoA <=> CoA + 3-Oxodecanoyl-CoA (R03778, EC 2.3.1.16). Catalysed by acetyl-CoA acyltransferase: Aave_2879, Aave_4085.
17. Octanoyl-CoA => trans-Oct-2-enoyl-CoA. Octanoyl-CoA + FAD <=> trans-Oct-2-enoyl-CoA + FADH2 (R03777, EC 1.3.8.7). Catalysed by acyl-CoA dehydrogenase: Aave_0176, Aave_3077, Aave_3812.
18. trans-Oct-2-enoyl-CoA <=> (S)-3-Hydroxyoctanoyl-CoA. (S)-3-Hydroxyoctanoyl-CoA <=> trans-Oct-2-enoyl-CoA + H2O (R04746, EC 4.2.1.17). Catalysed by enoyl-CoA hydratase: Aave_0882.
19. (S)-3-Hydroxyoctanoyl-CoA <=> 3-Oxooctanoyl-CoA. (S)-3-Hydroxyoctanoyl-CoA + NAD+ <=> 3-Oxooctanoyl-CoA + NADH + H+ (R04745, EC 1.1.1.35). Catalysed by 3-hydroxyacyl-CoA dehydrogenase: Aave_2880, Aave_4087, Aave_4314.
20. 3-Oxooctanoyl-CoA <=> Hexanoyl-CoA + Acetyl-CoA. Hexanoyl-CoA + Acetyl-CoA <=> CoA + 3-Oxooctanoyl-CoA (R04747, EC 2.3.1.16). Catalysed by acetyl-CoA acyltransferase: Aave_2879, Aave_4085.
21. Hexanoyl-CoA => trans-Hex-2-enoyl-CoA. Hexanoyl-CoA + FAD <=> trans-Hex-2-enoyl-CoA + FADH2 (R04751, EC 1.3.8.1, 1.3.8.7). Catalysed by butyryl-CoA dehydrogenase: Aave_4365; acyl-CoA dehydrogenase: Aave_0176, Aave_3077, Aave_3812.
22. trans-Hex-2-enoyl-CoA <=> (S)-Hydroxyhexanoyl-CoA. (S)-Hydroxyhexanoyl-CoA <=> trans-Hex-2-enoyl-CoA + H2O (R04749, EC 4.2.1.17). Catalysed by enoyl-CoA hydratase: Aave_0882.
23. (S)-Hydroxyhexanoyl-CoA <=> 3-Oxohexanoyl-CoA. (S)-Hydroxyhexanoyl-CoA + NAD+ <=> 3-Oxohexanoyl-CoA + NADH + H+ (R04748, EC 1.1.1.35). Catalysed by 3-hydroxyacyl-CoA dehydrogenase: Aave_2880, Aave_4087, Aave_4314.
24. 3-Oxohexanoyl-CoA <=> Butanoyl-CoA + Acetyl-CoA. Acetyl-CoA + Butanoyl-CoA <=> CoA + 3-Oxohexanoyl-CoA (R01177, EC 2.3.1.16, 2.3.1.9). Catalysed by acetyl-CoA C-acetyltransferase: Aave_0031, Aave_2478, Aave_2879, Aave_3944, Aave_4368; acetyl-CoA acyltransferase: Aave_2879, Aave_4085.
25. Butanoyl-CoA <=> Crotonoyl-CoA. Butanoyl-CoA + FAD <=> FADH2 + Crotonoyl-CoA (R01175, EC 1.3.8.1, 1.3.8.7). Catalysed by butyryl-CoA dehydrogenase: Aave_4365; acyl-CoA dehydrogenase: Aave_0176, Aave_3077, Aave_3812.
26. Crotonoyl-CoA <=> (S)-3-Hydroxybutanoyl-CoA. (S)-3-Hydroxybutanoyl-CoA <=> Crotonoyl-CoA + H2O (R03026, EC 4.2.1.17). Catalysed by enoyl-CoA hydratase: Aave_0882.
27. (S)-3-Hydroxybutanoyl-CoA <=> Acetoacetyl-CoA. (S)-3-Hydroxybutanoyl-CoA + NAD+ <=> Acetoacetyl-CoA + NADH + H+ (R01975, EC 1.1.1.35). Catalysed by 3-hydroxyacyl-CoA dehydrogenase: Aave_2880, Aave_4087, Aave_4314.
28. Acetoacetyl-CoA <=> Acetyl-CoA. 2 Acetyl-CoA <=> CoA + Acetoacetyl-CoA (R00238, EC 2.3.1.16, 2.3.1.9). Catalysed by acetyl-CoA C-acetyltransferase: Aave_0031, Aave_2478, Aave_2879, Aave_3944, Aave_4368; acetyl-CoA acyltransferase: Aave_2879, Aave_4085.

[Reaction sequence 3 (genes listed for only part of it)]
1. Acetyl-CoA => Malonyl-CoA. ATP + Acetyl-CoA + HCO3- <=> ADP + Orthophosphate + Malonyl-CoA (R00742, EC 6.4.1.2). Catalysed by acetyl-CoA carboxylase, biotin carboxylase subunit: Aave_0858; acetyl-CoA carboxylase carboxyl transferase subunit alpha: Aave_2322; acetyl-CoA carboxylase carboxyl transferase subunit beta: Aave_1213; acetyl-CoA carboxylase biotin carboxyl carrier protein: Aave_0857; acetyl-CoA/propionyl-CoA/long-chain acyl-CoA carboxylase, biotin carboxylase, biotin carboxyl carrier protein: Aave_3510.
2. Malonyl-CoA => Malonyl-[acyl-carrier protein]. Malonyl-CoA + Acyl-carrier protein <=> CoA + Malonyl-[acyl-carrier protein] (R01626, EC 2.3.1.39). Catalysed by [acyl-carrier-protein] S-malonyltransferase: Aave_1184.
3. From the substrate of step 1: Acetyl-CoA => Acetyl-[acyl-carrier protein]. Reaction R01624. No gene is listed for this step.
4. Acetyl-[acyl-carrier protein] + Malonyl-[acyl-carrier protein] => Acetoacetyl-[acp]. Reaction R04355 (Aave_3482, Aave_4180, Aave_1187), as in step 1 of reaction sequence 1.
Alternative to steps 3-4: Acetyl-CoA + Malonyl-[acyl-carrier protein] => Acetoacetyl-[acp]. Acetyl-CoA + Malonyl-[acyl-carrier protein] <=> Acetoacetyl-[acp] + CoA + CO2 (R10707, EC 2.3.1.180). Catalysed by 3-oxoacyl-[acyl-carrier-protein] synthase III: Aave_1183, Aave_3801, Aave_3802, Aave_4215.

[Further reactions]
Hexadecanoic acid => Palmitoyl-CoA. ATP + Hexadecanoic acid + CoA <=> AMP + Palmitoyl-CoA + Diphosphate (R01280, EC 6.2.1.3). Catalysed by long-chain-fatty-acid---CoA ligase: Aave_0787, Aave_4195, Aave_4574.
Hexadecanoyl-[acp] => 3-Oxostearoyl-[acp]. Hexadecanoyl-[acp] + Malonyl-[acyl-carrier protein] <=> 3-Oxostearoyl-[acp] + Acyl-carrier protein + CO2 (R07762, EC 2.3.1.179, 2.3.1.41). Catalysed by 3-oxoacyl-[acyl-carrier-protein] synthase I: Aave_3482, Aave_4180; 3-oxoacyl-[acyl-carrier-protein] synthase II: Aave_1187.
3-Oxostearoyl-[acp] => (3R)-3-Hydroxyoctadecanoyl-[acyl-carrier protein]. 3-Oxostearoyl-[acp] + NADPH + H+ <=> (3R)-3-Hydroxyoctadecanoyl-[acyl-carrier protein] + NADP+ (R07763, EC 1.1.1.100). Catalysed by 3-oxoacyl-[acyl-carrier protein] reductase: Aave_1080, Aave_1185, Aave_1396, Aave_2660, Aave_4512.
(3R)-3-Hydroxyoctadecanoyl-[acyl-carrier protein] => (2E)-Octadecenoyl-[acp]. (3R)-3-Hydroxyoctadecanoyl-[acyl-carrier protein] <=> (2E)-Octadecenoyl-[acp] + H2O (R07764, EC 2.3.1.-, 4.2.1.-). Catalysed by 3-hydroxyacyl-[acyl-carrier-protein] dehydratase: Aave_1834.
(2E)-Octadecenoyl-[acp] => Octadecanoyl-[acyl-carrier protein]. (2E)-Octadecenoyl-[acp] + NADH + H+ <=> Octadecanoyl-[acyl-carrier protein] + NAD+ (R07765, EC 1.3.1.9). Catalysed by enoyl-[acyl-carrier protein] reductase I: Aave_2051, Aave_3255.
Links Stearoyl-CoA and Oleoyl-CoA. Stearoyl-CoA + 2 Ferrocytochrome b5 + Oxygen + 2 H+ <=> Oleoyl-CoA + 2 Ferricytochrome b5 + 2 H2O (R02222, EC 1.14.19.1). Catalysed by stearoyl-CoA desaturase (Delta-9 desaturase): Aave_3432.

Name of this pathway: Fatty acid metabolism - Paracidovorax citrulli
KEGG pathway aav01212
Class: Pathway map

[Modules complete in this genome]
beta-Oxidation, acyl-CoA synthesis (M00086)
Fatty acid biosynthesis, initiation (M00082)
Fatty acid biosynthesis, elongation (M00083)
beta-Oxidation (M00087)
